Amino sugar and nucleotide sugar metabolism in Pediococcus acidilactici
Subsystem of KBase model GCF_001767275.1, a genome-scale metabolic model of Pediococcus acidilactici. It holds 13 reactions and 14 genes.
The model file names no subsystems; reactions are grouped by the subsystem or pathway that their identifiers have in BiGG, VMH, KEGG or MetaCyc, so a group may be only a fragment of its pathway.

1. N-Acetylneuraminate pyruvate-lyase (N-acetyl-D-mannosamine-forming), EC 2.7.1.59, 4.1.3.3, 4.2.1.66
   Neu5Ac <-> Pyruvate + N-Acetyl-D-mannosamine  (cytosol)
   Genes: A4V11_RS10160

2. ATP:N-acyl-D-mannosamine 6-phosphotransferase, EC 2.7.1.60
   ATP + N-Acetyl-D-mannosamine <-> ADP + H+ + N-Acetylmannosamine 6-phosphate  (cytosol)
   Genes: A4V11_RS10145

3. N-Acetyl-D-glucosamine 6-phosphate 2-epimerase, EC 5.1.3.9
   N-Acetyl-D-glucosamine 6-phosphate <-> N-Acetylmannosamine 6-phosphate  (cytosol)
   Genes: A4V11_RS10140

4. N-Acetyl-D-glucosamine-6-phosphate amidohydrolase, EC 3.5.1.25
   H2O + N-Acetyl-D-glucosamine 6-phosphate <-> Acetate + D-Glucosamine phosphate  (cytosol)
   Genes: A4V11_RS06300 and A4V11_RS05060

5. D-glucosamine-6-phosphate aminohydrolase (ketol isomerizing), EC 3.5.99.6
   H2O + D-Glucosamine phosphate -> NH3 + D-fructose-6-phosphate  (cytosol)
   Genes: A4V11_RS08390

6. D-Glucosamine 1-phosphate 1,6-phosphomutase, EC 5.4.2.10
   D-Glucosamine1-phosphate <-> D-Glucosamine phosphate  (cytosol)
   Genes: A4V11_RS09005 and A4V11_RS09165

7. UDP-N-acetylmuramate:NADP+ oxidoreductase, EC 1.1.1.158, 1.3.1.98
   NADP + UDP-MurNAc <-> NADPH + H+ + UDP-N-acetylglucosamine enolpyruvate  (cytosol)
   Genes: A4V11_RS09150

8. Phosphoenolpyruvate:UDP-N-acetyl-D-glucosamine 1-carboxyvinyl-transferase, EC 2.5.1.7
   UDP-N-acetylglucosamine + Phosphoenolpyruvate <-> Phosphate + UDP-N-acetylglucosamine enolpyruvate  (cytosol)
   Genes: A4V11_RS05275

9. Acetyl-CoA:D-glucosamine-1-phosphate N-acetyltransferase, EC 2.3.1.157
   Acetyl-CoA + D-Glucosamine1-phosphate -> CoA + H+ + N-Acetyl-D-glucosamine1-phosphate  (cytosol)
   Genes: A4V11_RS08040

10. UTP:N-acetyl-alpha-D-glucosamine-1-phosphate uridylyltransferase, EC 2.7.7.23
   UTP + N-Acetyl-D-glucosamine1-phosphate <-> PPi + UDP-N-acetylglucosamine  (cytosol)
   Genes: A4V11_RS08040

11. UDP-N-acetyl-D-glucosamine 2-epimerase, EC 3.2.1.183, 5.1.3.14
   H2O + UDP-N-acetylglucosamine -> UDP + N-Acetyl-D-mannosamine  (cytosol)
   Genes: A4V11_RS06545

12. UDP-N-acetyl-D-glucosamine 4-epimerase, EC 5.1.3.2, 5.1.3.7
   UDP-N-acetylglucosamine <-> UDP-N-acetyl-D-galactosamine  (cytosol)
   Genes: A4V11_RS04785 and A4V11_RS00555

13. UDP-N-acetyl-D-glucosamine 2-epimerase, EC 5.1.3.14
   UDP-N-acetylglucosamine <-> UDP-N-acetyl-D-mannosamine  (cytosol)
   Genes: A4V11_RS06545

Genes: A4V11_RS10160, A4V11_RS06545, A4V11_RS04785, A4V11_RS00555, A4V11_RS06300, A4V11_RS05060, A4V11_RS10145, A4V11_RS08390, A4V11_RS10140, A4V11_RS09150, A4V11_RS05275, A4V11_RS08040, A4V11_RS09005, A4V11_RS09165